# Metabolic pathways - Stutzerimonas stutzeri CCUG 29243 (part 8 of 8)
KEGG pathway psc01100
Organism: Stutzerimonas stutzeri CCUG 29243 (Prokaryotes > Bacteria > other Gammaproteobacteria > Stutzerimonas)
Derived from the reference map by orthology, which does not show that the pathway is active here.

Further reactions
- Carboxyspermidine <=> Spermidine. Carboxyspermidine <=> Spermidine + CO2 (R09081, EC 4.1.1.96). Catalysed by carboxynorspermidine decarboxylase: A458_04455.
- 3,4-Dihydroxymandelaldehyde <=> 3,4-Dihydroxyphenylethyleneglycol. 3,4-Dihydroxyphenylethyleneglycol + NAD+ <=> 3,4-Dihydroxymandelaldehyde + NADH + H+ (R04880, EC 1.1.1.1). Catalysed by S-(hydroxymethyl)glutathione dehydrogenase / alcohol dehydrogenase: A458_08385; alcohol dehydrogenase, propanol-preferring: A458_17405, A458_21270; alcohol dehydrogenase: A458_03055.
- Creatinine <=> Creatine. Creatinine + H2O <=> Creatine (R01884, EC 3.5.2.10). Catalysed by creatinine amidohydrolase: A458_10810.
- Creatinine <=> N-Methylhydantoin. Creatinine + H2O <=> N-Methylhydantoin + Ammonia (R02922, EC 3.5.4.21). Catalysed by cytosine/creatinine deaminase: A458_03605.
- L-Glutamate 5-semialdehyde <=> L-Glutamate. L-Glutamate 5-semialdehyde + NAD+ + H2O <=> L-Glutamate + NADH + H+ (R00245, EC 1.2.1.88). Catalysed by RHH-type transcriptional regulator, proline utilization regulon repressor / proline dehydrogenase / delta 1-pyrroline-5-carboxylate dehydrogenase: A458_05850.
- 3'-Phosphoadenylyl sulfate <=> Adenylyl sulfate. 3'-Phosphoadenylyl sulfate + H2O <=> Adenylyl sulfate + Orthophosphate (R00508, EC 3.1.3.7). Catalysed by 3'(2'), 5'-bisphosphate nucleotidase: A458_19820.
- UDP-L-arabinose <=> UDP-L-arabinofuranose (R09009, EC 5.4.99.9). Catalysed by UDP-galactopyranose mutase: A458_00390.
- sn-Glycerol 3-phosphate <=> Glycerone phosphate. sn-Glycerol 3-phosphate + NAD+ <=> Glycerone phosphate + NADH + H+ (R00842, EC 1.1.1.94). Catalysed by glycerol-3-phosphate dehydrogenase (NAD(P)+): gpsA (A458_11370).
- sn-Glycerol 3-phosphate <=> Glycerone phosphate. sn-Glycerol 3-phosphate + NADP+ <=> Glycerone phosphate + NADPH + H+ (R00844, EC 1.1.1.94). Catalysed by glycerol-3-phosphate dehydrogenase (NAD(P)+): gpsA.
- sn-Glycerol 3-phosphate <=> Glycerol. ATP + Glycerol <=> ADP + sn-Glycerol 3-phosphate (R00847, EC 2.7.1.30). Catalysed by glycerol kinase: A458_08590.
- sn-Glycerol 3-phosphate <=> Glycerone phosphate. sn-Glycerol 3-phosphate + FAD <=> Glycerone phosphate + FADH2 (R00848, EC 1.1.5.3). Catalysed by glycerol-3-phosphate dehydrogenase: glpD (A458_08580), A458_14915.
- sn-Glycerol 3-phosphate <=> 1-Acyl-sn-glycerol 3-phosphate. Acyl phosphate + sn-Glycerol 3-phosphate <=> 1-Acyl-sn-glycerol 3-phosphate + Orthophosphate (R12241, EC 2.3.1.275). Catalysed by acyl phosphate:glycerol-3-phosphate acyltransferase: A458_18435.
- 1,2-Diacyl-sn-glycerol <=> Phosphatidate. ATP + 1,2-Diacyl-sn-glycerol <=> ADP + Phosphatidate (R02240, EC 2.7.1.107). Catalysed by diacylglycerol kinase (ATP): A458_10155, A458_17200, A458_20000.
- 3-(Methylthio)propanoate <=> 1,2-Dihydroxy-5-(methylthio)pent-1-en-3-one. 1,2-Dihydroxy-5-(methylthio)pent-1-en-3-one + Oxygen <=> 3-(Methylthio)propanoate + Formate + CO (R07363, EC 1.13.11.53). Catalysed by 1,2-dihydroxy-3-keto-5-methylthiopentene dioxygenase: A458_12930.
- Phytic acid <=> D-myo-Inositol 1,2,4,5,6-pentakisphosphate. Phytic acid + H2O <=> D-myo-Inositol 1,2,4,5,6-pentakisphosphate + Orthophosphate (R03371, EC 3.1.3.8). Catalysed by 3-phytase: A458_11100.
- Ethanolamine <=> Acetaldehyde. Ethanolamine <=> Acetaldehyde + Ammonia (R00749, EC 4.3.1.7). Catalysed by ethanolamine ammonia-lyase large subunit: A458_03040; ethanolamine ammonia-lyase small subunit: A458_03035.
- CDP-diacylglycerol <=> Phosphatidylglycerophosphate. CDP-diacylglycerol + sn-Glycerol 3-phosphate <=> CMP + Phosphatidylglycerophosphate (R01801, EC 2.7.8.5). Catalysed by CDP-diacylglycerol---glycerol-3-phosphate 3-phosphatidyltransferase: A458_10310.
- Cardiolipin <=> Phosphatidylglycerol. 2 Phosphatidylglycerol <=> Cardiolipin + Glycerol (R07390, EC 2.7.8.-). Catalysed by cardiolipin synthase A/B: A458_10000, A458_16035.
- D-Glucose 6-phosphate <=> D-Glucose. ATP + D-Glucose <=> ADP + D-Glucose 6-phosphate (R00299, EC 2.7.1.2). Catalysed by glucokinase: glk.
- D-Glucose 6-phosphate <=> D-Fructose 6-phosphate (R00771, EC 5.3.1.9). Catalysed by glucose-6-phosphate isomerase: pgi.
- Glutathione <=> Cys-Gly. Glutathione + H2O <=> Cys-Gly + L-Glutamate (R00494, EC 3.4.19.13). Catalysed by gamma-glutamyltranspeptidase / glutathione hydrolase: A458_01280.
- Cys-Gly <=> Glycine + L-Cysteine. Cys-Gly + H2O <=> L-Cysteine + Glycine (R00899, EC 3.4.11.2). Catalysed by aminopeptidase N: pepN (A458_12825).
- Glutathione <=> (5-L-Glutamyl)-L-amino acid. Glutathione + L-Amino acid <=> Cys-Gly + (5-L-Glutamyl)-L-amino acid (R01262, EC 2.3.2.2). Catalysed by gamma-glutamyltranspeptidase / glutathione hydrolase: A458_01280.
- Glutathione <=> R-S-Glutathione. RX + Glutathione <=> Halide + R-S-Glutathione (R03522, EC 2.5.1.18). Catalysed by glutathione S-transferase: A458_03470, A458_04845, A458_06640, A458_12370, A458_13135, A458_13435, A458_14350, A458_15085, A458_21310.
- R-S-Glutathione <=> R-S-Cysteinylglycine. R-S-Glutathione + H2O <=> R-S-Cysteinylglycine + L-Glutamate (R03916, EC 2.3.2.2). Catalysed by gamma-glutamyltranspeptidase / glutathione hydrolase: A458_01280.
- R-S-Cysteinylglycine <=> S-Substituted L-cysteine. R-S-Cysteinylglycine + H2O <=> S-Substituted L-cysteine + Glycine (R04951, EC 3.4.11.2). Catalysed by aminopeptidase N: pepN.
- Glutathione disulfide <=> Glutathione. 2 Glutathione + NADP+ <=> Glutathione disulfide + NADPH + H+ (R00115, EC 1.8.1.7). Catalysed by glutathione reductase (NADPH): A458_10180.
- Glutathione disulfide <=> Glutathione. Hydrogen peroxide + 2 Glutathione <=> Glutathione disulfide + 2 H2O (R00274, EC 1.11.1.9). Catalysed by glutathione peroxidase: A458_07255, A458_13445, A458_16110.
- Nitroalkane <=> Nitrite. Ethylnitronate + Oxygen + Reduced FMN <=> Acetaldehyde + Nitrite + FMN + H2O (R00025, EC 1.13.12.16). Catalysed by nitronate monooxygenase: A458_02115.
- Peptide <=> L-Proline. Peptide + H2O <=> L-Proline + Peptide (R00135, EC 3.4.11.5). Catalysed by proline iminopeptidase: A458_19775.
- 4-Hydroxy-2-oxoglutarate <=> Glyoxylate. 4-Hydroxy-2-oxoglutarate <=> Pyruvate + Glyoxylate (R00470, EC 4.1.3.42). Catalysed by 2-dehydro-3-deoxyphosphogluconate aldolase / (4S)-4-hydroxy-2-oxoglutarate aldolase: A458_12335, A458_14080.
- L-Asparagine <=> L-Aspartate. L-Asparagine + H2O <=> L-Aspartate + Ammonia (R00485, EC 3.5.1.1). Catalysed by L-asparaginase: A458_20320.
- Formamide <=> Ammonia. Formamide + H2O <=> Formate + Ammonia (R00524, EC 3.5.1.49). Catalysed by formamidase: A458_07925.
- L-Asparagine <=> L-Aspartate. ATP + L-Aspartate + L-Glutamine + H2O <=> AMP + Diphosphate + L-Asparagine + L-Glutamate (R00578, EC 6.3.5.4). Catalysed by asparagine synthase (glutamine-hydrolysing): A458_07645.
- ITP <=> IMP. ITP + H2O <=> IMP + Diphosphate (R00720, EC 3.6.1.66). Catalysed by XTP/dITP diphosphohydrolase: A458_01435, A458_08465; nucleoside triphosphate diphosphatase: mazG.
- ITP <=> IDP. ATP + IDP <=> ADP + ITP (R00722, EC 2.7.4.6). Catalysed by nucleoside-diphosphate kinase: A458_05470.
- Ethanol <=> Acetaldehyde. Ethanol + NADP+ <=> Acetaldehyde + NADPH + H+ (R00746, EC 1.1.1.2). Catalysed by alcohol dehydrogenase (NADP+): A458_05550.
- Ethanol <=> Acetaldehyde. Ethanol + NAD+ <=> Acetaldehyde + NADH + H+ (R00754, EC 1.1.1.1). Catalysed by S-(hydroxymethyl)glutathione dehydrogenase / alcohol dehydrogenase: A458_08385; alcohol dehydrogenase, propanol-preferring: A458_17405, A458_21270; alcohol dehydrogenase: A458_03055; alcohol / (R,R)-butanediol / aldehyde dehydrogenase: A458_02495.
- Mannitol <=> D-Fructose. Mannitol + NAD+ <=> D-Fructose + NADH + H+ (R00868, EC 1.1.1.67). Catalysed by mannitol 2-dehydrogenase: A458_09820.
- ADP-ribose <=> D-Ribose 5-phosphate. ADP-ribose + H2O <=> AMP + D-Ribose 5-phosphate (R01054, EC 3.6.1.13, 3.6.1.-). Catalysed by ADP-ribose diphosphatase: nudF (A458_02435); ADP compounds hydrolase: nudE (A458_19825).
- Butanal <=> Butanoyl-CoA. Butanal + CoA + NAD+ <=> Butanoyl-CoA + NADH + H+ (R01172, EC 1.2.1.10, 1.2.1.87). Catalysed by acetaldehyde/propanal dehydrogenase: A458_06515.
- O-Acetyl-L-homoserine <=> L-Homocysteine. O-Acetyl-L-homoserine + Hydrogen sulfide <=> L-Homocysteine + Acetate (R01287, EC 2.5.1.49). Catalysed by O-acetylhomoserine (thiol)-lyase: A458_18525.
- 2-Oxosuccinamate <=> Oxaloacetate. 2-Oxosuccinamate + H2O <=> Oxaloacetate + Ammonia (R00348, EC 3.5.1.3). Catalysed by omega-amidase: A458_05525.
- Acyl-[acyl-carrier protein] <=> trans-2,3-Dehydroacyl-[acyl-carrier protein]. Acyl-[acyl-carrier protein] + NADP+ <=> trans-2,3-Dehydroacyl-[acyl-carrier protein] + NADPH + H+ (R01404, EC 1.3.1.10). Catalysed by enoyl-[acyl-carrier protein] reductase I: A458_09475.
- 5-Methylcytosine <=> Thymine. 5-Methylcytosine + H2O <=> Thymine + Ammonia (R01411, EC 3.5.4.1). Catalysed by cytosine/creatinine deaminase: A458_03605.
- Cob(I)alamin <=> Cobamide coenzyme. ATP + Cob(I)alamin <=> Triphosphate + Cobamide coenzyme (R01492, EC 2.5.1.17). Catalysed by cob(I)alamin adenosyltransferase: A458_04880; cob(I)alamin adenosyltransferase: A458_07175.
- Deoxycytidine <=> dCMP. dCMP + H2O <=> Deoxycytidine + Orthophosphate (R01664, EC 3.1.3.5, 3.1.3.89). Catalysed by 5'/3'-nucleotidase: surE; 5'-nucleotidase: A458_06775.
- Pyridoxal <=> Pyridoxamine. Pyridoxamine + H2O + Oxygen <=> Pyridoxal + Ammonia + Hydrogen peroxide (R01710, EC 1.4.3.5). Catalysed by pyridoxamine 5'-phosphate oxidase: A458_08200.
- Pyridoxal <=> Pyridoxine. Pyridoxine + Oxygen <=> Pyridoxal + Hydrogen peroxide (R01711, EC 1.4.3.5). Catalysed by pyridoxamine 5'-phosphate oxidase: A458_08200.
- (R)-S-Lactoylglutathione <=> (R)-Lactate. (R)-S-Lactoylglutathione + H2O <=> Glutathione + (R)-Lactate (R01736, EC 3.1.2.6). Catalysed by hydroxyacylglutathione hydrolase: A458_09515, A458_16150.
- O-Acetyl-L-homoserine <=> L-Homoserine. Acetyl-CoA + L-Homoserine <=> CoA + O-Acetyl-L-homoserine (R01776, EC 2.3.1.31). Catalysed by homoserine O-acetyltransferase/O-succinyltransferase: metX, A458_10840.
- O-Acetyl-L-homoserine <=> L-Homocysteine. O-Acetyl-L-homoserine + Thiosulfate + Thioredoxin + H+ <=> L-Homocysteine + Sulfite + Thioredoxin disulfide + Acetate (R02026). Catalysed by O-acetylhomoserine (thiol)-lyase: A458_18525.
- Nicotinamide-beta-riboside <=> Nicotinamide D-ribonucleotide. Nicotinamide D-ribonucleotide + H2O <=> Nicotinamide-beta-riboside + Orthophosphate (R02323, EC 3.1.3.5). Catalysed by 5'/3'-nucleotidase: surE.
- Nicotinamide D-ribonucleotide <=> NAD+. NAD+ + H2O <=> AMP + Nicotinamide D-ribonucleotide (R00103, EC 3.6.1.22, 3.6.1.9). Catalysed by NAD+ diphosphatase: nudC; nucleoside triphosphate diphosphatase: mazG.
- Nicotinamide D-ribonucleotide <=> NAD+. ATP + Nicotinamide D-ribonucleotide <=> Diphosphate + NAD+ (R00137, EC 2.7.7.18). Catalysed by nicotinate-nucleotide adenylyltransferase: nadD.
- Nicotinamide D-ribonucleotide <=> Nicotinate D-ribonucleotide. Nicotinamide D-ribonucleotide + H2O <=> Nicotinate D-ribonucleotide + Ammonia (R02322, EC 3.5.1.42). Catalysed by nicotinamide-nucleotide amidase: A458_08105, A458_10070.
- Deoxyuridine <=> dUMP. dUMP + H2O <=> Deoxyuridine + Orthophosphate (R02102, EC 3.1.3.5, 3.1.3.89). Catalysed by 5'/3'-nucleotidase: surE; 5'-nucleotidase: A458_06775.
- (R)-Lactaldehyde <=> Methylglyoxal. (R)-Lactaldehyde + NAD+ <=> Methylglyoxal + NADH + H+ (R02527, EC 1.1.1.79). Catalysed by glyoxylate/hydroxypyruvate reductase: A458_08520.
- (R)-S-Lactoylglutathione <=> Methylglyoxal. (R)-S-Lactoylglutathione <=> Glutathione + Methylglyoxal (R02530, EC 4.4.1.5). Catalysed by lactoylglutathione lyase: A458_05655, A458_15090.
- beta-D-Fructose 6-phosphate <=> alpha-D-Glucose 6-phosphate. alpha-D-Glucose 6-phosphate <=> beta-D-Fructose 6-phosphate (R02740, EC 5.3.1.9). Catalysed by glucose-6-phosphate isomerase: pgi.
- 3-Oxoacyl-[acyl-carrier protein] <=> (3R)-3-Hydroxyacyl-[acyl-carrier protein]. (3R)-3-Hydroxyacyl-[acyl-carrier protein] + NADP+ <=> 3-Oxoacyl-[acyl-carrier protein] + NADPH + H+ (R02767, EC 1.1.1.100). Catalysed by 3-oxoacyl-[acyl-carrier protein] reductase: fabG, A458_10800.
- (3R)-3-Hydroxyacyl-[acyl-carrier protein] <=> trans-2,3-Dehydroacyl-[acyl-carrier protein]. (3R)-3-Hydroxyacyl-[acyl-carrier protein] <=> trans-2,3-Dehydroacyl-[acyl-carrier protein] + H2O (R10208, EC 4.2.1.59). Catalysed by 3-hydroxyacyl-[acyl-carrier protein] dehydratase / trans-2-decenoyl-[acyl-carrier protein] isomerase: A458_11375; 3-hydroxyacyl-[acyl-carrier-protein] dehydratase: fabZ.
- UDP-N-acetylmuramoyl-L-alanine <=> UDP-N-acetylmuramoyl-L-alanyl-D-glutamate. ATP + UDP-N-acetylmuramoyl-L-alanine + D-Glutamate <=> ADP + Orthophosphate + UDP-N-acetylmuramoyl-L-alanyl-D-glutamate (R02783, EC 6.3.2.9). Catalysed by UDP-N-acetylmuramoylalanine--D-glutamate ligase: murD (A458_16340).
- UDP-N-acetylmuramoyl-L-alanyl-gamma-D-glutamyl-L-lysine <=> UDPMurNAc(oyl-L-Ala-D-gamma-Glu-L-Lys-D-Ala-D-Ala). ATP + UDP-N-acetylmuramoyl-L-alanyl-gamma-D-glutamyl-L-lysine + D-Alanyl-D-alanine <=> ADP + Orthophosphate + UDPMurNAc(oyl-L-Ala-D-gamma-Glu-L-Lys-D-Ala-D-Ala) (R04573, EC 6.3.2.10). Catalysed by UDP-N-acetylmuramoyl-tripeptide--D-alanyl-D-alanine ligase: A458_16350.
- UDPMurNAc(oyl-L-Ala-D-gamma-Glu-L-Lys-D-Ala-D-Ala) <=> MurAc(oyl-L-Ala-D-gamma-Glu-L-Lys-D-Ala-D-Ala)-diphospho-undecaprenol. UDPMurNAc(oyl-L-Ala-D-gamma-Glu-L-Lys-D-Ala-D-Ala) + di-trans,poly-cis-Undecaprenyl phosphate <=> UMP + MurAc(oyl-L-Ala-D-gamma-Glu-L-Lys-D-Ala-D-Ala)-diphospho-undecaprenol (R05629, EC 2.7.8.13). Catalysed by phospho-N-acetylmuramoyl-pentapeptide-transferase: mraY.
- MurAc(oyl-L-Ala-D-gamma-Glu-L-Lys-D-Ala-D-Ala)-diphospho-undecaprenol <=> Undecaprenyl-diphospho-N-acetylmuramoyl-(N-acetylglucosamine)-L-alanyl-gamma-D-glutamyl-L-lysyl-D-alanyl-D-alanine. MurAc(oyl-L-Ala-D-gamma-Glu-L-Lys-D-Ala-D-Ala)-diphospho-undecaprenol + UDP-N-acetyl-alpha-D-glucosamine <=> Undecaprenyl-diphospho-N-acetylmuramoyl-(N-acetylglucosamine)-L-alanyl-gamma-D-glutamyl-L-lysyl-D-alanyl-D-alanine + UDP (R05662, EC 2.4.1.227). Catalysed by UDP-N-acetylglucosamine--N-acetylmuramyl-(pentapeptide) pyrophosphoryl-undecaprenol N-acetylglucosamine transferase: murG.
- XTP <=> Xanthosine 5'-phosphate. XTP + H2O <=> Xanthosine 5'-phosphate + Diphosphate (R02720, EC 3.6.1.66). Catalysed by XTP/dITP diphosphohydrolase: A458_01435, A458_08465.
- Pantetheine <=> Pantetheine 4'-phosphate. ATP + Pantetheine <=> ADP + Pantetheine 4'-phosphate (R02971, EC 2.7.1.33). Catalysed by type III pantothenate kinase: A458_18170.
- Reduced coenzyme F420 <=> Coenzyme F420. Coenzyme F420 + Hydrogen <=> Reduced coenzyme F420 (R03025, EC 1.12.98.1). Catalysed by coenzyme F420 hydrogenase subunit beta: A458_13260.
- UDP-N-acetylmuramoyl-L-alanine <=> UDP-N-acetylmuramate. ATP + UDP-N-acetylmuramate + L-Alanine <=> ADP + Orthophosphate + UDP-N-acetylmuramoyl-L-alanine (R03193, EC 6.3.2.8). Catalysed by UDP-N-acetylmuramate--alanine ligase: murC (A458_16325).
- 2-Carboxy-2,5-dihydro-5-oxofuran-2-acetate <=> 2-Oxo-2,3-dihydrofuran-5-acetate. 2-Carboxy-2,5-dihydro-5-oxofuran-2-acetate <=> 2-Oxo-2,3-dihydrofuran-5-acetate + CO2 (R03470, EC 4.1.1.44). Catalysed by 4-carboxymuconolactone decarboxylase: A458_15205, A458_17115.
- 3'-AMP <=> Adenosine. 3'-AMP + H2O <=> Adenosine + Orthophosphate (R01562, EC 3.1.3.6). Catalysed by 5'/3'-nucleotidase: surE.
- 3'-UMP <=> Uridine. 3'-UMP + H2O <=> Uridine + Orthophosphate (R01877, EC 3.1.3.6). Catalysed by 5'/3'-nucleotidase: surE.
- Cyanate <=> Carbamate. Cyanate + H+ + HCO3- <=> CO2 + Carbamate (R03546, EC 4.2.1.104). Catalysed by cyanate lyase: A458_03620.
- Carbamate <=> Carbamoyl phosphate. ATP + Carbamate <=> ADP + Carbamoyl phosphate (R01395, EC 6.3.5.5). Catalysed by carbamoyl-phosphate synthase large subunit: carB; carbamoyl-phosphate synthase small subunit: A458_04075.
- Hydrogen selenide <=> Selenophosphoric acid. ATP + Hydrogen selenide + H2O <=> AMP + Selenophosphoric acid + Orthophosphate (R03595, EC 2.7.9.3). Catalysed by selenide, water dikinase: A458_11325.
- Selenophosphoric acid <=> L-Selenocysteinyl-tRNA(Sec). L-Seryl-tRNA(Sec) + Selenophosphoric acid <=> L-Selenocysteinyl-tRNA(Sec) + Orthophosphate (R08219, EC 2.9.1.1). Catalysed by L-seryl-tRNA(Ser) seleniumtransferase: A458_20470.
- Glutaminyl-tRNA <=> L-Glutamine. ATP + L-Glutamine + tRNA(Gln) <=> AMP + Diphosphate + Glutaminyl-tRNA (R03652, EC 6.1.1.18). Catalysed by glutaminyl-tRNA synthetase: A458_10540.
- Phylloquinone <=> Phylloquinol. Phylloquinone + NADH + H+ <=> Phylloquinol + NAD+ (R03816, EC 1.6.5.2). Catalysed by NAD(P)H dehydrogenase (quinone): A458_08710; NAD(P)H dehydrogenase (quinone): A458_11820, A458_14285, A458_14795.
- Glutaminyl-tRNA <=> L-Glutamyl-tRNA(Gln). Glutaminyl-tRNA + L-Glutamate + Orthophosphate + ADP <=> L-Glutamyl-tRNA(Gln) + L-Glutamine + ATP + H2O (R03905, EC 6.3.5.7). Catalysed by aspartyl-tRNA(Asn)/glutamyl-tRNA(Gln) amidotransferase subunit A: gatA (A458_16690); aspartyl-tRNA(Asn)/glutamyl-tRNA(Gln) amidotransferase subunit B: gatB (A458_16695); aspartyl-tRNA(Asn)/glutamyl-tRNA(Gln) amidotransferase subunit C: gatC (A458_16685).
- 3'-CMP <=> Cytidine. 3'-CMP + H2O <=> Cytidine + Orthophosphate (R02370, EC 3.1.3.6). Catalysed by 5'/3'-nucleotidase: surE.
- 2-Hydroxyglutarate <=> 2-Hydroxyglutaryl-CoA. Acetyl-CoA + 2-Hydroxyglutarate <=> Acetate + 2-Hydroxyglutaryl-CoA (R04000, EC 2.8.3.12). Catalysed by glutaconate CoA-transferase, subunit A: A458_05900; glutaconate CoA-transferase, subunit B: A458_05905.
- 3-Hydroxyisovaleryl-CoA <=> 3-Methylcrotonyl-CoA. 3-Hydroxyisovaleryl-CoA <=> 3-Methylcrotonyl-CoA + H2O (R04137, EC 4.2.1.17). Catalysed by enoyl-CoA hydratase: A458_09075, A458_09540, A458_11210; 3-hydroxyacyl-CoA dehydrogenase / enoyl-CoA hydratase / 3-hydroxybutyryl-CoA epimerase / enoyl-CoA isomerase: fadB.
- (2S,3S)-3-Hydroxy-2-methylbutanoyl-CoA <=> 2-Methylacetoacetyl-CoA. (2S,3S)-3-Hydroxy-2-methylbutanoyl-CoA + NAD+ <=> 2-Methylacetoacetyl-CoA + NADH + H+ (R04203, EC 1.1.1.35). Catalysed by 3-hydroxyacyl-CoA dehydrogenase / enoyl-CoA hydratase / 3-hydroxybutyryl-CoA epimerase / enoyl-CoA isomerase: fadB.
- (2S,3S)-3-Hydroxy-2-methylbutanoyl-CoA <=> 2-Methylbut-2-enoyl-CoA. (2S,3S)-3-Hydroxy-2-methylbutanoyl-CoA <=> 2-Methylbut-2-enoyl-CoA + H2O (R04204, EC 4.2.1.17). Catalysed by enoyl-CoA hydratase: A458_09075, A458_09540, A458_11210; 3-hydroxyacyl-CoA dehydrogenase / enoyl-CoA hydratase / 3-hydroxybutyryl-CoA epimerase / enoyl-CoA isomerase: fadB.
- 2-Methylbut-2-enoyl-CoA <=> (S)-2-Methylbutanoyl-CoA. (S)-2-Methylbutanoyl-CoA + Acceptor <=> 2-Methylbut-2-enoyl-CoA + Reduced acceptor (R03172, EC 1.3.8.1, 1.3.8.7). Catalysed by butyryl-CoA dehydrogenase: A458_11245; acyl-CoA dehydrogenase: A458_03695, A458_09810, A458_12235.
- Selenohomocysteine <=> L-Selenomethionine. Selenohomocysteine + 5-Methyltetrahydropteroyltri-L-glutamate <=> L-Selenomethionine + Tetrahydropteroyltri-L-glutamate (R09365, EC 2.1.1.13, 2.1.1.14). Catalysed by 5-methyltetrahydrofolate--homocysteine methyltransferase: metH; 5-methyltetrahydropteroyltriglutamate--homocysteine methyltransferase: A458_14920.
- L-Selenomethionine <=> Selenomethionyl-tRNA(Met). ATP + L-Selenomethionine + tRNA(Met) <=> AMP + Diphosphate + Selenomethionyl-tRNA(Met) (R04773, EC 6.1.1.10). Catalysed by methionyl-tRNA synthetase: metG (A458_07020).
- Guanosine 3'-phosphate <=> Guanosine. Guanosine 3'-phosphate + H2O <=> Guanosine + Orthophosphate (R02148, EC 3.1.3.6). Catalysed by 5'/3'-nucleotidase: surE.
- Ethanol <=> Acetaldehyde. Ethanol + 2 Ferricytochrome c <=> 2 Ferrocytochrome c + Acetaldehyde + 2 H+ (R05198, EC 1.1.2.8). Catalysed by alcohol dehydrogenase (cytochrome c): A458_09430, A458_09460.
- trans-3-Chloroallyl aldehyde <=> trans-3-Chloro-2-propene-1-ol. trans-3-Chloro-2-propene-1-ol + NAD+ <=> trans-3-Chloroallyl aldehyde + NADH + H+ (R05233, EC 1.1.1.1). Catalysed by S-(hydroxymethyl)glutathione dehydrogenase / alcohol dehydrogenase: A458_08385; alcohol dehydrogenase, propanol-preferring: A458_17405, A458_21270; alcohol dehydrogenase: A458_03055.
- cis-3-Chloroallyl aldehyde <=> cis-3-Chloro-2-propene-1-ol. cis-3-Chloro-2-propene-1-ol + NAD+ <=> cis-3-Chloroallyl aldehyde + NADH + H+ (R05234, EC 1.1.1.1). Catalysed by S-(hydroxymethyl)glutathione dehydrogenase / alcohol dehydrogenase: A458_08385; alcohol dehydrogenase, propanol-preferring: A458_17405, A458_21270; alcohol dehydrogenase: A458_03055.
- Chloroacetaldehyde <=> 2-Chloroethanol. 2-Chloroethanol + 2 Ferricytochrome c <=> Chloroacetaldehyde + 2 Ferrocytochrome c + 2 H+ (R05285, EC 1.1.2.8). Catalysed by alcohol dehydrogenase (cytochrome c): A458_09430, A458_09460.
- Fluorene <=> Fluoren-9-ol. Fluorene + Oxygen + NADH + H+ <=> Fluoren-9-ol + NAD+ + H2O (R05422, EC 1.14.12.12). Catalysed by naphthalene 1,2-dioxygenase ferredoxin component: A458_06730; naphthalene 1,2-dioxygenase subunit alpha: A458_06725; naphthalene 1,2-dioxygenase subunit beta: A458_06720; naphthalene 1,2-dioxygenase ferredoxin reductase component: A458_06735.
- cis-2-Chloro-4-carboxymethylenebut-2-en-1,4-olide <=> 2-Chloromaleylacetate. cis-2-Chloro-4-carboxymethylenebut-2-en-1,4-olide + H2O <=> 2-Chloromaleylacetate (R05511, EC 3.1.1.45). Catalysed by carboxymethylenebutenolidase: A458_15415.
- 4-Chlorocatechol <=> 5-Chloro-2-hydroxymuconic semialdehyde. 4-Chlorocatechol + Oxygen <=> 5-Chloro-2-hydroxymuconic semialdehyde (R05406, EC 1.13.11.2). Catalysed by catechol 2,3-dioxygenase: A458_06535.
- Biuret <=> Urea-1-carboxylate. Biuret + H2O <=> Urea-1-carboxylate + Ammonia (R05563, EC 3.5.1.84). Catalysed by biuret amidohydrolase: A458_10815.
- D-Galactarate <=> 5-Dehydro-4-deoxy-D-glucarate. D-Galactarate <=> 5-Dehydro-4-deoxy-D-glucarate + H2O (R05608, EC 4.2.1.42). Catalysed by galactarate dehydratase: garD (A458_01970); L-talarate/galactarate dehydratase: A458_01930.
- L-Allothreonine <=> Glycine. L-Allothreonine <=> Glycine + Acetaldehyde (R06171, EC 4.1.2.48). Catalysed by threonine aldolase: A458_07295, A458_11830.
- Anthracene <=> Anthracene-cis-1,2-dihydrodiol. Anthracene + Oxygen + NADH + H+ <=> Anthracene-cis-1,2-dihydrodiol + NAD+ (R07704, EC 1.14.12.12). Catalysed by naphthalene 1,2-dioxygenase ferredoxin component: A458_06730; naphthalene 1,2-dioxygenase subunit alpha: A458_06725; naphthalene 1,2-dioxygenase subunit beta: A458_06720; naphthalene 1,2-dioxygenase ferredoxin reductase component: A458_06735.
- Anthracene-cis-1,2-dihydrodiol <=> 1,2-Anthracenediol. Anthracene-cis-1,2-dihydrodiol + NAD+ <=> 1,2-Anthracenediol + NADH + H+ (R07705, EC 1.3.1.29). Catalysed by cis-1,2-dihydro-1,2-dihydroxynaphthalene/dibenzothiophene dihydrodiol dehydrogenase: A458_06715.
- 2-Fluorobenzoate <=> 2-Fluorocyclohexadiene-cis,cis-1,2-diol-1-carboxylate. 2-Fluorobenzoate + NADH + H+ + Oxygen <=> 2-Fluorocyclohexadiene-cis,cis-1,2-diol-1-carboxylate + NAD+ (R08100, EC 1.14.12.10). Catalysed by benzoate/toluate 1,2-dioxygenase subunit alpha: A458_09155; benzoate/toluate 1,2-dioxygenase subunit beta: A458_09160; benzoate/toluate 1,2-dioxygenase reductase component: A458_09165.
- 3-Fluorobenzoate <=> 5-Fluorocyclohexadiene-cis,cis-1,2-diol-1-carboxylate. 3-Fluorobenzoate + NADH + H+ + Oxygen <=> 5-Fluorocyclohexadiene-cis,cis-1,2-diol-1-carboxylate + NAD+ (R08109, EC 1.14.12.10). Catalysed by benzoate/toluate 1,2-dioxygenase subunit alpha: A458_09155; benzoate/toluate 1,2-dioxygenase subunit beta: A458_09160; benzoate/toluate 1,2-dioxygenase reductase component: A458_09165.
- 5-Fluorocyclohexadiene-cis,cis-1,2-diol-1-carboxylate <=> 4-Fluorocatechol. 5-Fluorocyclohexadiene-cis,cis-1,2-diol-1-carboxylate + NAD+ <=> 4-Fluorocatechol + NADH + CO2 + H+ (R08112, EC 1.3.1.25). Catalysed by dihydroxycyclohexadiene carboxylate dehydrogenase: benD.
- 4-Fluorocatechol <=> 3-Fluoro-cis,cis-muconate. 4-Fluorocatechol + Oxygen <=> 3-Fluoro-cis,cis-muconate (R08115, EC 1.13.11.1). Catalysed by catechol 1,2-dioxygenase: A458_09190.
- 3-Fluoro-cis,cis-muconate <=> 4-Fluoromuconolactone (R08116, EC 5.5.1.1). Catalysed by muconate cycloisomerase: A458_09180.
- 4-Fluoromuconolactone <=> 2-Maleylacetate. 4-Fluoromuconolactone + H2O <=> 2-Maleylacetate + Hydrofluoric acid (R08121, EC 3.1.1.45). Catalysed by carboxymethylenebutenolidase: A458_15415.
- 4-Fluorobenzoate <=> 4-Fluorocyclohexadiene-cis,cis-1,2-diol-1-carboxylate. 4-Fluorobenzoate + NADH + H+ + Oxygen <=> 4-Fluorocyclohexadiene-cis,cis-1,2-diol-1-carboxylate + NAD+ (R08110, EC 1.14.12.10). Catalysed by benzoate/toluate 1,2-dioxygenase subunit alpha: A458_09155; benzoate/toluate 1,2-dioxygenase subunit beta: A458_09160; benzoate/toluate 1,2-dioxygenase reductase component: A458_09165.
- 4-Fluorocyclohexadiene-cis,cis-1,2-diol-1-carboxylate <=> 4-Fluorocatechol. 4-Fluorocyclohexadiene-cis,cis-1,2-diol-1-carboxylate + NAD+ <=> 4-Fluorocatechol + NADH + CO2 + H+ (R08113, EC 1.3.1.25). Catalysed by dihydroxycyclohexadiene carboxylate dehydrogenase: benD.
- Linamarin <=> Acetone cyanohydrin. Linamarin + H2O <=> Acetone cyanohydrin + beta-D-Glucose (R10040, EC 3.2.1.21). Catalysed by beta-glucosidase: A458_14310.
- (S)-2-Aminobutanoate <=> 2-Oxobutanoate. (S)-2-Aminobutanoate + 2-Oxoglutarate <=> 2-Oxobutanoate + L-Glutamate (R10991, EC 2.6.1.42). Catalysed by branched-chain amino acid aminotransferase: A458_02210.
- (S)-2-Aminobutanoate <=> gamma-L-Glutamyl-L-2-aminobutyrate. ATP + L-Glutamate + (S)-2-Aminobutanoate <=> ADP + Orthophosphate + gamma-L-Glutamyl-L-2-aminobutyrate (R10993, EC 6.3.2.2). Catalysed by glutamate---cysteine ligase: A458_20055.
- gamma-L-Glutamyl-L-2-aminobutyrate <=> Ophthalmate. ATP + gamma-L-Glutamyl-L-2-aminobutyrate + Glycine <=> ADP + Orthophosphate + Ophthalmate (R10994, EC 6.3.2.3). Catalysed by glutathione synthase: A458_01535.
- Acyl-[acyl-carrier protein] <=> Acyl phosphate. Acyl-[acyl-carrier protein] + Orthophosphate <=> Acyl phosphate + Acyl-carrier protein (R12240, EC 2.3.1.274). Catalysed by phosphate acyltransferase: A458_13875.
- Daidzin <=> Daidzein. Daidzin + H2O <=> Daidzein + beta-D-Glucose (R13051, EC 3.2.1.21). Catalysed by beta-glucosidase: A458_14310.
- Acyl-[acyl-carrier protein] + Malonyl-[acyl-carrier protein] <=> 3-Oxoacyl-[acyl-carrier protein] + CO2 + Acyl-carrier protein (R02768, EC 2.3.1.179, 2.3.1.41). Catalysed by 3-oxoacyl-[acyl-carrier-protein] synthase I: A458_11380; 3-oxoacyl-[acyl-carrier-protein] synthase II: A458_13855.

Other genes on the map
- A458_03750: cbb3-type cytochrome c oxidase subunit I [K00404; EC 7.1.1.9]
- A458_11620: cytochrome c oxidase, cbb3-type subunit I [K00404; EC 7.1.1.9]
- A458_11635: cbb3-type cytochrome c oxidase subunit I [K00404; EC 7.1.1.9]
- A458_11625: cbb3-type cytochrome c oxidase subunit II [K00405]
- A458_11640: cbb3-type cytochrome c oxidase subunit II [K00405]
- A458_11630: cytochrome c oxidase, cbb3-type subunit III [K00406]
- A458_11650: cytochrome c oxidase, cbb3-type subunit III [K00406]
- A458_11645: cytochrome c oxidase, cbb3-type, CcoQ subunit [K00407]
- A458_16425: ubiquinol-cytochrome c reductase, iron-sulfur subunit [K00411; EC 7.1.1.8]
- A458_16420: ubiquinol--cytochrome c reductase, cytochrome b [K00412]
- A458_16415: ubiquinol--cytochrome c reductase, cytochrome c1 [K00413]
- A458_07130: hypothetical protein [K00424; EC 7.1.1.7]
- A458_21150: fatty acid desaturase [K00507; EC 1.14.19.1]
- A458_21730: F0F1 ATP synthase subunit alpha [K02111; EC 7.1.2.2, 7.2.2.1]
- A458_21720: F0F1 ATP synthase subunit beta [K02112; EC 7.1.2.2, 7.2.2.1]
- A458_21735: F0F1 ATP synthase subunit delta [K02113]
- atpC (A458_21715): F0F1 ATP synthase subunit epsilon [K02114]
- A458_21725: F0F1 ATP synthase subunit gamma [K02115]
- A458_21325: cytochrome c oxidase subunit I [K02274; EC 7.1.1.9]
- A458_11575: heme/copper-type cytochrome/quinol oxidase subunit 2 [K02275; EC 7.1.1.9]
- A458_21320: cytochrome c oxidase subunit II [K02275; EC 7.1.1.9]
- A458_21335: cytochrome c oxidase subunit III [K02276; EC 7.1.1.9]
- A458_06540: chloroplast-type ferredoxin NahT [K02639]
- A458_02220: lipopolysaccharide heptosyltransferase I [K02841; EC 2.4.99.23]
- A458_02215: lipopolysaccharide heptosyltransferase II [K02843; EC 2.4.99.24]
- A458_02225: UDP-glucose:(heptosyl) LPS alpha 1,3-glucosyltransferase WaaG [K02844; EC 2.4.1.-]
- A458_02230: lipopolysaccharide core heptose(I) kinase RfaP [K02848; EC 2.7.1.235]
- A458_16360: penicillin-binding protein 3 [K03587; EC 3.4.16.4]
- mtgA (A458_01390): monofunctional biosynthetic peptidoglycan transglycosylase [K03814; EC 2.4.99.28]
- A458_03245: NADH dehydrogenase [K03885; EC 1.6.5.9]
- A458_04370: penicillin-binding protein 1B [K05365; EC 2.4.99.28, 3.4.16.4]
- A458_18620: penicillin-binding protein 1A [K05366; EC 2.4.99.28, 3.4.16.4]
- A458_02610: penicillin-binding protein 2 [K05515; EC 3.4.16.4]
- A458_02630: serine-type D-Ala-D-Ala carboxypeptidase [K07258; EC 3.4.16.4]
- A458_12690: D-alanyl-D-alanine carboxypeptidase/D-alanyl-D-alanine-endopeptidase [K07259; EC 3.4.16.4, 3.4.21.-]
- A458_01120: methyl-accepting chemotaxis protein [K08738]
- A458_03800: cytochrome c-551 [K08738]
- A458_11580: cytochrome c oxidase subunit I [K15408; EC 7.1.1.9]
- A458_14165: hypothetical protein [K24843]
- A458_19375: fumarylacetoacetate hydrolase family protein [K29029; EC 5.3.2.2]

Modules complete in this genome
- Valine/isoleucine biosynthesis, pyruvate => valine / 2-oxobutanoate => isoleucine (M00019)
- Serine biosynthesis, glycerate-3P => serine (M00020)
- Cysteine biosynthesis, serine => cysteine (M00021)
- Shikimate pathway, phosphoenolpyruvate + erythrose-4P => chorismate (M00022)
- Tryptophan biosynthesis, chorismate => tryptophan (M00023)
- Phenylalanine biosynthesis, chorismate => phenylpyruvate => phenylalanine (M00024)
- Riboflavin biosynthesis, plants and bacteria, GTP => riboflavin/FMN/FAD (M00125)
- Tetrahydrofolate biosynthesis, GTP => THF (M00126)
- C10-C20 isoprenoid biosynthesis, bacteria (M00364)
- Histidine biosynthesis, PRPP => histidine (M00026)
- Ornithine biosynthesis, glutamate => ornithine (M00028)
- De novo purine biosynthesis, PRPP + glutamine => IMP (M00048)
- Adenine ribonucleotide biosynthesis, IMP => ADP,ATP (M00049)
- Guanine ribonucleotide biosynthesis, IMP => GDP,GTP (M00050)
- Pyrimidine ribonucleotide biosynthesis, UMP => UDP/UTP,CDP/CTP (M00052)
- Cytochrome c oxidase, cbb3-type (M00156)
- Ectoine biosynthesis, aspartate => ectoine (M00033)
- Deoxyribonucleotide biosynthesis, ADP/GDP/CDP/UDP => dATP/dGTP/dCTP/dUTP (M00053)
- Methionine salvage pathway (M00034)
- Tyrosine biosynthesis, chorismate => arogenate => tyrosine (M00040)
- beta-Oxidation, acyl-CoA synthesis (M00086)
- CMP-KDO biosynthesis, ribulose-5P => CMP-KDO (M00063)
- Cytochrome bd ubiquinol oxidase (M00153)
- Tyrosine degradation, tyrosine => homogentisate (M00044)
- Succinate dehydrogenase, prokaryotes (M00149)
- Citrate cycle, first carbon oxidation, oxaloacetate => 2-oxoglutarate (M00010)
- Citrate cycle, second carbon oxidation, 2-oxoglutarate => oxaloacetate (M00011)
- Glycolysis, core module involving three-carbon compounds (M00002)
- Gluconeogenesis, oxaloacetate => fructose-6P (M00003)
- PRPP biosynthesis, ribose-5P => PRPP (M00005)
- Glycolysis (Embden-Meyerhof pathway), glucose => pyruvate (M00001)
- NAD biosynthesis, aspartate => quinolinate => NAD (M00115)
- Ubiquinone biosynthesis, prokaryotes, chorismate (+ polyprenyl-PP) => ubiquinol (M00117)
- Glutathione biosynthesis, glutamate => glutathione (M00118)
- Pantothenate biosynthesis, valine/L-aspartate => pantothenate (M00119)
- Pentose phosphate pathway, non-oxidative phase, fructose-6P => ribose-5P (M00007)
- Entner-Doudoroff pathway, glucose-6P => glyceraldehyde-3P + pyruvate (M00008)
- Citrate cycle (TCA cycle, Krebs cycle) (M00009)
- Proline biosynthesis, glutamate => proline (M00015)
- Lysine biosynthesis, succinyl-DAP pathway, aspartate => lysine (M00016)
- Threonine biosynthesis, aspartate => homoserine => threonine (M00018)
- Coenzyme A biosynthesis, pantothenate => CoA (M00120)
- Heme biosynthesis, plants and bacteria, glutamate => heme (M00121)
- Cobalamin biosynthesis, cobyrinate a,c-diamide => cobalamin (M00122)
- Biotin biosynthesis, pimeloyl-ACP/CoA => biotin (M00123)
- Pyridoxal phosphate biosynthesis, erythrose-4P => pyridoxal-P (M00124)
- C5 isoprenoid biosynthesis, non-mevalonate pathway (M00096)
- Lycopene biosynthesis, geranylgeranyl-PP => lycopene (M00097)
- Assimilatory sulfate reduction, sulfate => H2S (M00176)
- Denitrification, nitrate => nitrogen (M00529)
- Naphthalene degradation, naphthalene => salicylate (M00534)
- Cytochrome bc1 complex respiratory unit (M00151)
- Cytochrome c oxidase, prokaryotes (M00155)
- UDP-Glc biosynthesis, Glc => UDP-Glc (M00549)
- Betaine biosynthesis, choline => betaine (M00555)
- Glycine cleavage system (M00621)
- Assimilatory nitrate reduction, nitrate => ammonia (M00531)
- Dissimilatory nitrate reduction, nitrate => ammonia (M00530)
- Benzoate degradation, benzoate => catechol / methylbenzoate => methylcatechol (M00551)
- Catechol ortho-cleavage, catechol => 3-oxoadipate (M00568)
- Isoleucine biosynthesis, threonine => 2-oxobutanoate => isoleucine (M00570)
- Pimeloyl-ACP biosynthesis, BioC-BioH pathway, malonyl-ACP => pimeloyl-ACP (M00572)
- Catechol meta-cleavage, catechol => acetyl-CoA / 4-methylcatechol => propanoyl-CoA (M00569)
- F-type ATPase, prokaryotes and chloroplasts (M00157)
- Phosphate acetyltransferase-acetate kinase pathway, acetyl-CoA => acetate (M00579)
- Leucine biosynthesis, 2-oxoisovalerate => 2-oxoisocaproate (M00432)
- Fatty acid biosynthesis, elongation (M00083)
- Pyruvate oxidation, pyruvate => acetyl-CoA (M00307)
- beta-Oxidation (M00087)
- Phosphatidylethanolamine (PE) biosynthesis, PA => PS => PE (M00093)
- Arginine biosynthesis, ornithine => arginine (M00844)
- Siroheme biosynthesis, glutamyl-tRNA => siroheme (M00846)
- Glycogen degradation, glycogen => glucose-6P (M00855)
- dTDP-L-Rha biosynthesis, Glc-1P => dTDP-L-Rha (M00793)
- Lipoic acid biosynthesis, plants and bacteria, octanoyl-ACP => dihydrolipoyl-E2/H (M00881)
- Pyrimidine deoxyribonucleotide biosynthesis, UDP => dTTP (M00938)
- Pyrimidine degradation, uracil => 3-hydroxypropanoate (M00939)
- Proline degradation, proline => glutamate (M00970)
- Guanine ribonucleotide degradation, GMP => Urate (M00959)
- UDP-GlcNAc biosynthesis, prokaryotes, Fru-6P => UDP-GlcNAc (M00909)
- Adenine ribonucleotide degradation, AMP => Urate (M00958)
- Ubiquinone biosynthesis, O2-independent, prokaryotes, chorismate (+ polyprenyl-PP) => ubiquinol (M00989)
- UDP-MurNAc biosynthesis, Fru-6P => UDP-MurNAc (M00995)
- PreQ1 biosynthesis, GTP => 7-Aminomethyl-7-deazaguanine (M00988)
- UDP-QuiNAc biosynthesis, UDP-GlcNAc => UDP-QuiNAc (M01009)
- UDP-MurNAc biosynthesis, anhMurNAc => UDP-MurNAc (M00996)
- UDP-Galf biosynthesis, UDP-Glc => UDP-Galf (M01004)
- Zeaxanthin biosynthesis, lycopene => beta-carotene => zeaxanthin (M01045)
- Methylcitrate cycle (M00982)
- GDP-Man biosynthesis, Fru-6P => GDP-Man (M01000)
